Brevundimonas-naejangsanensis (paromita98/RECONSTRUCTION-OF-GENOME-SCALE-METABOLIC-MODEL): 3,8-divinyl-chlorophyllide a biosynthesis III (aerobic, light independent)
Organism: Brevundimonas naejangsanensis
7 reactions and 2 genes.

1. Uroporphyrinogen-III carboxy-lyase, EC 4.1.1.37
   4 H+ + UroporphyrinogenIII → 4 CO2 + CoproporphyrinogenIII  (cytosol)
   Genes: NZ_CP032707_1_1113466_1114473

2. Coproporphyrinogen:oxygen oxidoreductase(decarboxylating), EC 1.3.3.3
   2 H+ + O2 + CoproporphyrinogenIII → 2 H2O + 2 CO2 + ProtoporphyrinogenIX  (cytosol)
   Genes: NZ_CP032707_1_127573_128424

3. Protoporphyrinogen-IX:oxygen oxidoreductase, EC 1.3.3.4
   3 O2 + 2 ProtoporphyrinogenIX → 6 H2O + 2 Protoporphyrin  (cytosol)

4. protoporphyrinogen oxidase (aerobic), EC 1.3.3.4
   1.5 O2 + ProtoporphyrinogenIX → 3 H2O + Protoporphyrin  (cytosol)

5. protoporphyrinogen oxidase (anaerobic), EC 1.3.3.4
   3 Fumarate + ProtoporphyrinogenIX → 3 Succinate + Protoporphyrin  (cytosol)

6. coproporphyrinogen oxidase, EC 1.3.3.3
   2 H+ + 2 O2 + CoproporphyrinogenIII → 2 CO2 + 2 H2O2 + ProtoporphyrinogenIX  (cytosol)
   Genes: NZ_CP032707_1_127573_128424

7. Uroporphyrinogen I carboxy-lyase, EC 4.1.1.37
   4 H+ + UroporphyrinogenI → 4 CO2 + CoproporphyrinogenI  (cytosol)
   Genes: NZ_CP032707_1_1113466_1114473

Genes: NZ_CP032707_1_1113466_1114473, NZ_CP032707_1_127573_128424